Glycerophospholipid metabolism in Achromobacter xylosoxidans (part 1 of 2)
Subsystem of Achromobacter xylosoxidans GCA_027529585.1 (cristalzucsd/Achromobacter_xylosoxidans), a genome-scale metabolic model of Achromobacter xylosoxidans. It holds 159 reactions and 32 genes.
The model file names no subsystems; reactions are grouped by the subsystem or pathway that their identifiers have in BiGG, VMH, KEGG or MetaCyc, so a group may be only a fragment of its pathway.

1. Glycerophosphodiester phosphodiesterase (Glycerophosphocholine) (GPDDA1), EC 3.1.4.46, 3.1.4.2
   Sn-Glycero-3-phosphocholine + H2O -> H+ + Glycerol 3-phosphate + Choline  (cytoplasm)
   Genes: G_MCZ8386870__46__1

2. Phosphatidylglycerol synthase (n-C18:0) (PGSA180), EC 2.7.8.5
   Glycerol 3-phosphate + CDP-1,2-dioctadecanoylglycerol -> H+ + CMP + Phosphatidylglycerophosphate (dioctadecanoyl, n-C18:0)  (cytoplasm)
   Genes: G_MCZ8386999__46__1

3. Phosphatidylglycerol phosphate phosphatase (n-C18:0) (PGPP180), EC 3.1.3.27
   H2O + Phosphatidylglycerophosphate (dioctadecanoyl, n-C18:0) -> Phosphate + Phosphatidylglycerol (dioctadecanoyl, n-C18:0)  (cytoplasm)
   Genes: G_MCZ8387103__46__1

4. Glycerol-3-phosphate acyltransferase (C14:1) (G3PAT141), EC 2.3.1.15
   Glycerol 3-phosphate + Cis-tetradec-7-enoyl-[acyl-carrier protein] (n-C14:1) -> 1-tetradec-7-enoyl-sn-glycerol 3-phosphate + Acyl carrier protein  (cytoplasm)
   Genes: G_MCZ8387245__46__1

5. 1-tetradec-7-enoyl-sn-glycerol 3-phosphate O-acyltransferase (n-C14:1) (AGPAT141), EC 2.3.1.51
   Cis-tetradec-7-enoyl-[acyl-carrier protein] (n-C14:1) + 1-tetradec-7-enoyl-sn-glycerol 3-phosphate -> 1,2-ditetradec-7-enoyl-sn-glycerol 3-phosphate + Acyl carrier protein  (cytoplasm)
   Genes: G_MCZ8388387__46__1 or G_MCZ8385346__46__1

6. CDP-diacylglycerol synthetase (n-C14:1) (DASYN141), EC 2.7.7.41
   H+ + 1,2-ditetradec-7-enoyl-sn-glycerol 3-phosphate + CTP -> CDP-1,2-ditetradec-7-enoylglycerol + Diphosphate  (cytoplasm)
   Genes: G_MCZ8388100__46__1

7. Phosphatidylglycerol synthase (n-C14:1) (PGSA141)
   Glycerol 3-phosphate + CDP-1,2-ditetradec-7-enoylglycerol -> Phosphatidylglycerophosphate (ditetradec-7-enoyl, n-C14:1) + H+ + CMP  (cytoplasm)
   Genes: G_MCZ8383036__46__1

8. Phosphatidylglycerol phosphate phosphatase (n-C14:1) (PGPP141)
   Phosphatidylglycerophosphate (ditetradec-7-enoyl, n-C14:1) + H2O -> Phosphate + Phosphatidylglycerol (ditetradec-7-enoyl, n-C14:1)  (cytoplasm)
   Genes: G_MCZ8387103__46__1

9. Phosphatidylserine syntase (n-C14:1) (PSSA141)
   L-Serine + CDP-1,2-ditetradec-7-enoylglycerol -> H+ + CMP + Phosphatidylserine (ditetradec-7-enoyl, n-C14:1)  (cytoplasm)
   Genes: G_MCZ8386601__46__1

10. Phosphatidylserine decarboxylase (n-C14:1) (PSD141)
   H+ + Phosphatidylserine (ditetradec-7-enoyl, n-C14:1) -> Phosphatidylethanolamine (ditetradec-7-enoyl, n-C14:1) + CO2  (cytoplasm)
   Genes: G_MCZ8383954__46__1

11. Glycerol-3-phosphate acyltransferase (C18:1) (G3PAT181), EC 2.3.1.15
   Glycerol 3-phosphate + Cis-octadec-11-enoyl-[acyl-carrier protein] (n-C18:1) -> 1-octadec-11-enoyl-sn-glycerol 3-phosphate + Acyl carrier protein  (cytoplasm)
   Genes: G_MCZ8387245__46__1

12. 1-octadec-7-enoyl-sn-glycerol 3-phosphate O-acyltransferase (n-C18:1) (AGPAT181), EC 2.3.1.51
   1-octadec-11-enoyl-sn-glycerol 3-phosphate + Cis-octadec-11-enoyl-[acyl-carrier protein] (n-C18:1) -> 1,2-dioctadec-11-enoyl-sn-glycerol 3-phosphate + Acyl carrier protein  (cytoplasm)
   Genes: G_MCZ8388387__46__1 or G_MCZ8385346__46__1

13. CDP-diacylglycerol synthetase (n-C18:1) (DASYN181), EC 2.7.7.41
   H+ + 1,2-dioctadec-11-enoyl-sn-glycerol 3-phosphate + CTP -> Diphosphate + CDP-1,2-dioctadec-11-enoylglycerol  (cytoplasm)
   Genes: G_MCZ8388100__46__1

14. Phosphatidylglycerol synthase (n-C18:1) (PGSA181), EC 2.7.8.5
   Glycerol 3-phosphate + CDP-1,2-dioctadec-11-enoylglycerol -> H+ + CMP + Phosphatidylglycerophosphate (dioctadec-11-enoyl, n-C18:1)  (cytoplasm)
   Genes: G_MCZ8386999__46__1

15. Phosphatidylglycerol phosphate phosphatase (n-C18:1) (PGPP181), EC 3.1.3.27
   H2O + Phosphatidylglycerophosphate (dioctadec-11-enoyl, n-C18:1) -> Phosphate + Phosphatidylglycerol (dioctadec-11-enoyl, n-C18:1)  (cytoplasm)
   Genes: G_MCZ8387103__46__1

16. Cyclopropane fatty acid synthase (Phosphatidylglycerol, n-C18:0) (CFAS180G), EC 2.1.1.79
   2 S-Adenosyl-L-methionine + Phosphatidylglycerol (dioctadec-11-enoyl, n-C18:1) -> 2 H+ + 2 S-Adenosyl-L-homocysteine + Cyclopropane phosphatidylglycerol (dioctadec-11,12-cyclo-anoyl, n-C18:0 cyclo)  (cytoplasm)
   Genes: G_MCZ8384032__46__1 or G_MCZ8386948__46__1 or G_MCZ8387470__46__1

17. Phosphatidylserine syntase (n-C18:1) (PSSA181), EC 2.7.8.8
   L-Serine + CDP-1,2-dioctadec-11-enoylglycerol -> H+ + Phosphatidylserine (dioctadec-11-enoyl, n-C18:1) + CMP  (cytoplasm)
   Genes: G_MCZ8386601__46__1

18. Phosphatidylserine decarboxylase (n-C18:1) (PSD181), EC 4.1.1.65
   H+ + Phosphatidylserine (dioctadec-11-enoyl, n-C18:1) -> Phosphatidylethanolamine (dioctadec-11-enoyl, n-C18:1) + CO2  (cytoplasm)
   Genes: G_MCZ8383954__46__1

19. Cyclopropane fatty acid synthase (Phosphatidylethanolamine, n-C18:0) (CFAS180E), EC 2.1.1.79
   2 S-Adenosyl-L-methionine + Phosphatidylethanolamine (dioctadec-11-enoyl, n-C18:1) -> 2 H+ + 2 S-Adenosyl-L-homocysteine + Cyclopropane phosphatidylethanolamine (dioctadec-11,12-cyclo-anoyl, n-C18:0 cyclo)  (cytoplasm)
   Genes: G_MCZ8384032__46__1 or G_MCZ8386948__46__1 or G_MCZ8387470__46__1

20. Glycerol-3-phosphate acyltransferase (C14:0) (G3PAT140), EC 2.3.1.15
   Glycerol 3-phosphate + Myristoyl-ACP (n-C14:0ACP) -> 1-tetradecanoyl-sn-glycerol 3-phosphate + Acyl carrier protein  (cytoplasm)
   Genes: G_MCZ8387241__46__1

21. 1-tetradecanoyl-sn-glycerol 3-phosphate O-acyltransferase (n-C14:0) (AGPAT140), EC 2.3.1.51
   1-tetradecanoyl-sn-glycerol 3-phosphate + Myristoyl-ACP (n-C14:0ACP) -> 1,2-ditetradecanoyl-sn-glycerol 3-phosphate + Acyl carrier protein  (cytoplasm)
   Genes: G_MCZ8388387__46__1 or G_MCZ8385346__46__1

22. CDP-diacylglycerol synthetase (n-C14:0) (DASYN140), EC 2.7.7.41
   H+ + CTP + 1,2-ditetradecanoyl-sn-glycerol 3-phosphate -> CDP-1,2-ditetradecanoylglycerol + Diphosphate  (cytoplasm)
   Genes: G_MCZ8388100__46__1

23. Phosphatidylglycerol synthase (n-C14:0) (PGSA140)
   Glycerol 3-phosphate + CDP-1,2-ditetradecanoylglycerol -> H+ + Phosphatidylglycerophosphate (ditetradecanoyl, n-C14:0) + CMP  (cytoplasm)
   Genes: G_MCZ8386999__46__1

24. Phosphatidylglycerol phosphate phosphatase (n-C14:0) (PGPP140)
   Phosphatidylglycerophosphate (ditetradecanoyl, n-C14:0) + H2O -> Phosphate + Phosphatidylglycerol (ditetradecanoyl, n-C14:0)  (cytoplasm)
   Genes: G_MCZ8387103__46__1

25. Glycerol-3-phosphate acyltransferase (C16:0) (G3PAT160), EC 2.3.1.15
   Glycerol 3-phosphate + Palmitoyl-ACP (n-C16:0ACP) -> 1-hexadecanoyl-sn-glycerol 3-phosphate + Acyl carrier protein  (cytoplasm)
   Genes: G_MCZ8387245__46__1

26. 1-hexadecanoyl-sn-glycerol 3-phosphate O-acyltransferase (n-C16:0) (AGPAT160), EC 2.3.1.51
   1-hexadecanoyl-sn-glycerol 3-phosphate + Palmitoyl-ACP (n-C16:0ACP) -> 1,2-dihexadecanoyl-sn-glycerol 3-phosphate + Acyl carrier protein  (cytoplasm)
   Genes: G_MCZ8388387__46__1 or G_MCZ8385346__46__1

27. CDP-diacylglycerol synthetase (n-C16:0) (DASYN160), EC 2.7.7.41
   1,2-dihexadecanoyl-sn-glycerol 3-phosphate + H+ + CTP -> Diphosphate + CDP-1,2-dihexadecanoylglycerol  (cytoplasm)
   Genes: G_MCZ8388100__46__1

28. Phosphatidylglycerol synthase (n-C16:0) (PGSA160), EC 2.7.8.5
   Glycerol 3-phosphate + CDP-1,2-dihexadecanoylglycerol -> H+ + Phosphatidylglycerophosphate (dihexadecanoyl, n-C16:0) + CMP  (cytoplasm)
   Genes: G_MCZ8386999__46__1

29. Phosphatidylglycerol phosphate phosphatase (n-C16:0) (PGPP160), EC 3.1.3.27
   Phosphatidylglycerophosphate (dihexadecanoyl, n-C16:0) + H2O -> Phosphate + Phosphatidylglycerol (dihexadecanoyl, n-C16:0)  (cytoplasm)
   Genes: G_MCZ8387103__46__1

30. Phosphatidylserine syntase (n-C16:0) (PSSA160), EC 2.7.8.8
   L-Serine + CDP-1,2-dihexadecanoylglycerol -> H+ + Phosphatidylserine (dihexadecanoyl, n-C16:0) + CMP  (cytoplasm)
   Genes: G_MCZ8386601__46__1

31. Phosphatidylserine decarboxylase (n-C16:0) (PSD160), EC 4.1.1.65
   H+ + Phosphatidylserine (dihexadecanoyl, n-C16:0) -> Phosphatidylethanolamine (dihexadecanoyl, n-C16:0) + CO2  (cytoplasm)
   Genes: G_MCZ8383954__46__1

32. Glycerol-3-phosphate acyltransferase (C16:1) (G3PAT161), EC 2.3.1.15
   Glycerol 3-phosphate + Cis-hexadec-9-enoyl-[acyl-carrier protein] (n-C16:1) -> 1-hexadec-9-enoyl-sn-glycerol 3-phosphate + Acyl carrier protein  (cytoplasm)
   Genes: G_MCZ8387245__46__1

33. 1-hexadec-7-enoyl-sn-glycerol 3-phosphate O-acyltransferase (n-C16:1) (AGPAT161), EC 2.3.1.51
   Cis-hexadec-9-enoyl-[acyl-carrier protein] (n-C16:1) + 1-hexadec-9-enoyl-sn-glycerol 3-phosphate -> 1,2-dihexadec-9-enoyl-sn-glycerol 3-phosphate + Acyl carrier protein  (cytoplasm)
   Genes: G_MCZ8388387__46__1 or G_MCZ8385346__46__1

34. CDP-diacylglycerol synthetase (n-C16:1) (DASYN161), EC 2.7.7.41
   H+ + CTP + 1,2-dihexadec-9-enoyl-sn-glycerol 3-phosphate -> CDP-1,2-dihexadec-9-enoylglycerol + Diphosphate  (cytoplasm)
   Genes: G_MCZ8388100__46__1

35. Phosphatidylserine syntase (n-C16:1) (PSSA161), EC 2.7.8.8
   CDP-1,2-dihexadec-9-enoylglycerol + L-Serine -> H+ + Phosphatidylserine (dihexadec-9-enoyl, n-C16:1) + CMP  (cytoplasm)
   Genes: G_MCZ8386601__46__1

36. Phosphatidylserine decarboxylase (n-C16:1) (PSD161), EC 4.1.1.65
   H+ + Phosphatidylserine (dihexadec-9-enoyl, n-C16:1) -> Phosphatidylethanolamine (dihexadec-9enoyl, n-C16:1) + CO2  (cytoplasm)
   Genes: G_MCZ8383954__46__1

37. Cyclopropane fatty acid synthase (Phosphatidylethanolamine, n-C16:0) (CFAS160E), EC 2.1.1.79
   2 S-Adenosyl-L-methionine + Phosphatidylethanolamine (dihexadec-9enoyl, n-C16:1) -> 2 H+ + Cyclopropane phosphatidylethanolamine (dihexadec-9,10-cyclo-anoyl, n-C16:0 cyclo) + 2 S-Adenosyl-L-homocysteine  (cytoplasm)
   Genes: G_MCZ8384032__46__1 or G_MCZ8386948__46__1 or G_MCZ8387470__46__1

38. Phosphatidylglycerol synthase (n-C16:1) (PGSA161), EC 2.7.8.5
   CDP-1,2-dihexadec-9-enoylglycerol + Glycerol 3-phosphate -> H+ + Phosphatidylglycerophosphate (dihexadec-9-enoyl, n-C16:1) + CMP  (cytoplasm)
   Genes: G_MCZ8386999__46__1

39. Phosphatidylglycerol phosphate phosphatase (n-C16:1) (PGPP161), EC 3.1.3.27
   Phosphatidylglycerophosphate (dihexadec-9-enoyl, n-C16:1) + H2O -> Phosphatidylglycerol (dihexadec-9-enoyl, n-C16:1) + Phosphate  (cytoplasm)
   Genes: G_MCZ8387103__46__1

40. Cyclopropane fatty acid synthase (Phosphatidylglycerol, n-C16:0) (CFAS160G), EC 2.1.1.79
   Phosphatidylglycerol (dihexadec-9-enoyl, n-C16:1) + 2 S-Adenosyl-L-methionine -> 2 H+ + 2 S-Adenosyl-L-homocysteine + Cyclopropane phosphatidylglycerol (dihexadec-9,10-cyclo-anoyl, n-C16:0 cyclo)  (cytoplasm)
   Genes: G_MCZ8384032__46__1 or G_MCZ8386948__46__1 or G_MCZ8387470__46__1

41. Glycerol-3-phosphate acyltransferase (C12:0) (G3PAT120), EC 2.3.1.15
   Glycerol 3-phosphate + Dodecanoyl-ACP (n-C12:0ACP) -> 1-dodecanoyl-sn-glycerol 3-phosphate + Acyl carrier protein  (cytoplasm)
   Genes: G_MCZ8387245__46__1

42. 1-tetradecanoyl-sn-glycerol 3-phosphate O-acyltransferase (n-C12:0) (AGPAT120), EC 2.3.1.51
   Dodecanoyl-ACP (n-C12:0ACP) + 1-dodecanoyl-sn-glycerol 3-phosphate -> 1,2-didodecanoyl-sn-glycerol 3-phosphate + Acyl carrier protein  (cytoplasm)
   Genes: G_MCZ8388387__46__1 or G_MCZ8385346__46__1

43. CDP-diacylglycerol synthetase (n-C12:0) (DASYN120), EC 2.7.7.41
   H+ + CTP + 1,2-didodecanoyl-sn-glycerol 3-phosphate -> CDP-1,2-didodecanoylglycerol + Diphosphate  (cytoplasm)
   Genes: G_MCZ8388100__46__1

44. Phosphatidylglycerol synthase (n-C12:0) (PGSA120), EC 2.7.8.5
   CDP-1,2-didodecanoylglycerol + Glycerol 3-phosphate -> H+ + CMP + Phosphatidylglycerophosphate (didodecanoyl, n-C12:0)  (cytoplasm)
   Genes: G_MCZ8386999__46__1

45. Phosphatidylglycerol phosphate phosphatase (n-C14:0) (PGPP120), EC 3.1.3.27
   H2O + Phosphatidylglycerophosphate (didodecanoyl, n-C12:0) -> Phosphate + Phosphatidylglycerol (didodecanoyl, n-C12:0)  (cytoplasm)
   Genes: G_MCZ8387103__46__1

46. Phosphatidylserine syntase (n-C12:0) (PSSA120), EC 2.7.8.8
   CDP-1,2-didodecanoylglycerol + L-Serine -> H+ + Phosphatidylserine (didodecanoyl, n-C12:0) + CMP  (cytoplasm)
   Genes: G_MCZ8386601__46__1

47. Phosphatidylserine decarboxylase (n-C12:0) (PSD120), EC 4.1.1.65
   H+ + Phosphatidylserine (didodecanoyl, n-C12:0) -> Phosphatidylethanolamine (didodecanoyl, n-C12:0) + CO2  (cytoplasm)
   Genes: G_MCZ8383954__46__1

48. Acyl-phosphate:glycerol-3-phosphate acyltransferase (C12:0) (APG3PAT120)
   Glycerol 3-phosphate + Dodecanoly-phosphate (n-C12:0) -> H+ + Phosphate + 1-dodecanoyl-sn-glycerol 3-phosphate  (cytoplasm)
   Genes: G_MCZ8386884__46__1

49. Acyl-phosphate:glycerol-3-phosphate acyltransferase (C18:0) (APG3PAT180)
   Glycerol 3-phosphate + Octadecanoyl-phosphate (n-C18:0) -> H+ + Phosphate + 1-octadecanoyl-sn-glycerol 3-phosphate  (cytoplasm)
   Genes: G_MCZ8386884__46__1

50. 1-octadecanoyl-sn-glycerol 3-phosphate O-acyltransferase (n-C18:0) (AGPAT180), EC 2.3.1.51
   Octadecanoyl-ACP (n-C18:0ACP) + 1-octadecanoyl-sn-glycerol 3-phosphate -> 1,2-dioctadecanoyl-sn-glycerol 3-phosphate + Acyl carrier protein  (cytoplasm)
   Genes: G_MCZ8388387__46__1 or G_MCZ8385346__46__1

51. CDP-diacylglycerol synthetase (n-C18:0) (DASYN180), EC 2.7.7.41
   H+ + CTP + 1,2-dioctadecanoyl-sn-glycerol 3-phosphate -> CDP-1,2-dioctadecanoylglycerol + Diphosphate  (cytoplasm)
   Genes: G_MCZ8388100__46__1

52. Phosphatidylserine syntase (n-C18:0) (PSSA180), EC 2.7.8.8
   L-Serine + CDP-1,2-dioctadecanoylglycerol -> H+ + Phosphatidylserine (dioctadecanoyl, n-C18:0) + CMP  (cytoplasm)
   Genes: G_MCZ8386601__46__1

53. Phosphatidylserine decarboxylase (n-C18:0) (PSD180), EC 4.1.1.65
   H+ + Phosphatidylserine (dioctadecanoyl, n-C18:0) -> Phosphatidylethanolamine (dioctadecanoyl, n-C18:0) + CO2  (cytoplasm)
   Genes: G_MCZ8383954__46__1

54. Acyl-phosphate:glycerol-3-phosphate acyltransferase (C16:1) (APG3PAT161)
   Glycerol 3-phosphate + Hexadecanoyl-phosphate (n-C16:1) -> H+ + Phosphate + 1-hexadec-9-enoyl-sn-glycerol 3-phosphate  (cytoplasm)
   Genes: G_MCZ8386884__46__1

55. Acyl-phosphate:glycerol-3-phosphate acyltransferase (C16:0) (APG3PAT160)
   Glycerol 3-phosphate + Hexadecanoyl-phosphate (n-C16:0) -> H+ + 1-hexadecanoyl-sn-glycerol 3-phosphate + Phosphate  (cytoplasm)
   Genes: G_MCZ8386884__46__1

56. Acyl-phosphate:glycerol-3-phosphate acyltransferase (C18:1) (APG3PAT181)
   Glycerol 3-phosphate + Octadecanoyl-phosphate (n-C18:1) -> 1-octadec-11-enoyl-sn-glycerol 3-phosphate + H+ + Phosphate  (cytoplasm)
   Genes: G_MCZ8386884__46__1

57. Acyl-phosphate:glycerol-3-phosphate acyltransferase (C14:1) (APG3PAT141)
   Glycerol 3-phosphate + Tetradecanoyl-phosphate (n-C14:1) -> H+ + Phosphate + 1-tetradec-7-enoyl-sn-glycerol 3-phosphate  (cytoplasm)
   Genes: G_MCZ8386884__46__1

58. Acyl-phosphate:glycerol-3-phosphate acyltransferase (C14:0) (APG3PAT140)
   Glycerol 3-phosphate + Tetradecanoyl-phosphate (n-C14:0) -> H+ + Phosphate + 1-tetradecanoyl-sn-glycerol 3-phosphate  (cytoplasm)
   Genes: G_MCZ8386884__46__1

59. Glycerol-3-phosphate acyltransferase (C18:0) (G3PAT180), EC 2.3.1.15
   Glycerol 3-phosphate + Octadecanoyl-ACP (n-C18:0ACP) -> 1-octadecanoyl-sn-glycerol 3-phosphate + Acyl carrier protein  (cytoplasm)
   Genes: G_MCZ8386884__46__1

60. Glycerophosphodiester phosphodiesterase (Glycerophosphoinositol) (GPDDA5), EC 3.1.4.44
   H2O + Sn-Glycero-3-phospho-1-inositol -> H+ + Glycerol 3-phosphate + Myo-Inositol  (cytoplasm)
   Genes: G_MCZ8386870__46__1

61. Glycerophosphodiester phosphodiesterase (Glycerophosphocholine) (GPDDA1pp), EC 3.1.4.46, 3.1.4.2
   H2O + Sn-Glycero-3-phosphocholine -> H+ + Choline + Glycerol 3-phosphate  (periplasm)
   Genes: G_MCZ8386870__46__1

62. Glycerophosphodiester phosphodiesterase (Glycerophosphoserine) (GPDDA3pp), EC 3.1.4.46
   H2O + Glycerophosphoserine -> H+ + L-Serine + Glycerol 3-phosphate  (periplasm)
   Genes: G_MCZ8386870__46__1

63. Glycerophosphodiester phosphodiesterase (Glycerophosphoglycerol) (GPDDA4), EC 3.1.4.46
   Glycerophosphoglycerol + H2O -> H+ + Glycerol 3-phosphate + Glycerol  (cytoplasm)
   Genes: G_MCZ8386870__46__1

64. Lysophospholipase L2 (2-acylglycerophosphoethanolamine, n-C18:0) (LPLIPAL2E180), EC 3.1.1.5
   H2O + 2-Acyl-sn-glycero-3-phosphoethanolamine (n-C18:0) -> H+ + Octadecanoate (n-C18:0) + Sn-Glycero-3-phosphoethanolamine  (cytoplasm)
   Genes: G_MCZ8385763__46__1

65. Glycerophosphodiester phosphodiesterase (Glycerophosphoethanolamine) (GPDDA2), EC 3.1.4.46, 3.1.4.2
   Sn-Glycero-3-phosphoethanolamine + H2O -> H+ + Glycerol 3-phosphate + Ethanolamine  (cytoplasm)
   Genes: G_MCZ8386870__46__1

66. 2-acyl-glycerophospho-glycerol acyltransferase (n-C18:0) (2AGPGAT180)
   Octadecanoate (n-C18:0) + 2-Acyl-sn-glycero-3-phosphoglycerol (n-C18:0) + ATP -> Diphosphate + Phosphatidylglycerol (dioctadecanoyl, n-C18:0) + AMP  (cytoplasm)
   Genes: G_MCZ8388367__46__1

67. 2-acyl-glycerophospho-ethanolamine acyltransferase (n-C18:0) (2AGPEAT180), EC 2.3.1.40
   Octadecanoate (n-C18:0) + ATP + 2-Acyl-sn-glycero-3-phosphoethanolamine (n-C18:0) -> Diphosphate + Phosphatidylethanolamine (dioctadecanoyl, n-C18:0) + AMP  (cytoplasm)
   Genes: G_MCZ8385294__46__1 or G_MCZ8387603__46__1 or G_MCZ8386971__46__1 or G_MCZ8386685__46__1 or G_MCZ8387499__46__1 or G_MCZ8388367__46__1

68. Phosphatidylglycerol phosphate phosphatase (periplasm, n-C14:0) (PGPP140pp)
   H2O + Phosphatidylglycerophosphate (ditetradecanoyl, n-C14:0) -> Phosphatidylglycerol (ditetradecanoyl, n-C14:0) + Phosphate  (periplasm)
   Genes: G_MCZ8387103__46__1

69. Cardiolipin synthase (periplasmic, n-C14:0) (CLPNS140pp)
   2 Phosphatidylglycerol (ditetradecanoyl, n-C14:0) <-> Cardiolipin (tetratetradecanoyl, n-C14:0) + Glycerol  (periplasm)
   Genes: G_MCZ8384681__46__1 or G_MCZ8383034__46__1 or G_MCZ8386085__46__1

70. Cardiolipin synthase (periplasmic, n-C18:1) (CLPNS181pp)
   2 Phosphatidylglycerol (dioctadec-11-enoyl, n-C18:1) <-> Glycerol + Cardiolipin (tetraoctadec-11-enoyl, n-C18:1)  (periplasm)
   Genes: G_MCZ8384681__46__1 or G_MCZ8386085__46__1

71. Cardiolipin synthase (periplasmic, n-C14:1) (CLPNS141pp)
   2 Phosphatidylglycerol (ditetradec-7-enoyl, n-C14:1) <-> Cardiolipin (tetratetradec-7-enoyl, n-C14:1) + Glycerol  (periplasm)
   Genes: G_MCZ8384681__46__1 or G_MCZ8383034__46__1 or G_MCZ8386085__46__1

72. Cardiolipin synthase (periplasmic, n-C16:1) (CLPNS161pp)
   2 Phosphatidylglycerol (dihexadec-9-enoyl, n-C16:1) <-> Glycerol + Cardiolipin (tetrahexadec-9-enoyl, n-C16:1)  (periplasm)

73. Cardiolipin hydrolase (periplasm, n-C16:1) (CLPNH161pp)
   H2O + Cardiolipin (tetrahexadec-9-enoyl, n-C16:1) -> H+ + 1,2-dihexadec-9-enoyl-sn-glycerol 3-phosphate + Phosphatidylglycerol (dihexadec-9-enoyl, n-C16:1)  (periplasm)

74. Cardiolipin synthase (periplasmic, n-C16:0) (CLPNS160pp)
   2 Phosphatidylglycerol (dihexadecanoyl, n-C16:0) <-> Glycerol + Cardiolipin (tetrahexadecanoyl, n-C16:0)  (periplasm)
   Genes: G_MCZ8384681__46__1

75. Cardiolipin synthase (periplasmic, n-C12:0) (CLPNS120pp)
   2 Phosphatidylglycerol (didodecanoyl, n-C12:0) <-> Cardiolipin (tetradodecanoyl, n-C12:0) + Glycerol  (periplasm)
   Genes: G_MCZ8384681__46__1

76. Cardiolipin synthase (periplasmic, n-C18:0) (CLPNS180pp)
   2 Phosphatidylglycerol (dioctadecanoyl, n-C18:0) <-> Glycerol + Cardiolipin (tetraoctadecanoyl, n-C18:0)  (periplasm)
   Genes: G_MCZ8384681__46__1

77. Phosphatidylglycerol phosphate phosphatase (periplasm, n-C14:1) (PGPP141pp)
   H2O + Phosphatidylglycerophosphate (ditetradec-7-enoyl, n-C14:1) -> Phosphatidylglycerol (ditetradec-7-enoyl, n-C14:1) + Phosphate  (periplasm)
   Genes: G_MCZ8387103__46__1

78. Phospholipase A2 (phosphatidylglycerol, n-C14:1) (periplasm) (PLIPA2G141pp)
   H2O + Phosphatidylglycerol (ditetradec-7-enoyl, n-C14:1) -> H+ + Tetradecenoate (n-C14:1) + 1-Acyl-sn-glycero-3-phosphoglycerol (n-C14:1)  (periplasm)
   Genes: G_MCZ8386133__46__1

79. Lysophospholipase L1 (2-acylglycerophosphoglycerol, n-C14:1) (periplasm) (LPLIPAL1G141pp)
   H2O + 1-Acyl-sn-glycero-3-phosphoglycerol (n-C14:1) -> H+ + Tetradecenoate (n-C14:1) + Glycerophosphoglycerol  (periplasm)
   Genes: G_MCZ8386867__46__1

80. Glycerophosphodiester phosphodiesterase (Glycerophosphoglycerol) (GPDDA4pp), EC 3.1.4.46
   H2O + Glycerophosphoglycerol -> H+ + Glycerol + Glycerol 3-phosphate  (periplasm)
   Genes: G_MCZ8386870__46__1

81. Phosphatidylglycerol phosphate phosphatase (periplasm, n-C16:0) (PGPP160pp), EC 3.1.3.27
   H2O + Phosphatidylglycerophosphate (dihexadecanoyl, n-C16:0) -> Phosphatidylglycerol (dihexadecanoyl, n-C16:0) + Phosphate  (periplasm)
   Genes: G_MCZ8387103__46__1